Alternate Carbon and Nitrogen source, Amines and Polyamines Metabolism in an organism or community that the file does not name
Subsystem of SRR9206025.asm1 (Gibbons-Lab/2021_microbiome_course_data), a genome-scale metabolic model of an organism or community that the file does not name. It holds 3 reactions and 1 gene.
The model file names no subsystems; reactions are grouped by the subsystem or pathway that their identifiers have in BiGG, VMH, KEGG or MetaCyc, so a group may be only a fragment of its pathway.

reaction | equation | compartment | EC | gene rule | PMID
CHOLINE-SULFATASE-RXN | Choline sulfate + H2O → Choline + H+ + Sulfate | cytosol | 3.1.6.6 | k141_60_39 | -
Glycine betaine demethylase | Glycine betaine + H2O + O2 → N,N-Dimethylglycine + Formaldehyde + Hydrogen peroxide | cytosol | - | - | -
Dimethylglycine dehydrogenase | N,N-Dimethylglycine + H2O + NAD+ ⇌ Formaldehyde + H+ + NADH + Sarcosine | cytosol | - | - | -